One subsystem of AGORA2 Helicobacter pylori R055a, a genome-scale metabolic model of Helicobacter pylori R055a, version 2.01: 6 reactions and 7 genes.
Reactions are grouped by the subsystem they have in other AGORA2 strains.

1. L-arabinose isomerase, EC 5.3.1.4
   L-arabinose <-> L-Ribulose  (cytoplasm)
   Genes: OUQ_RS03505

2. 2-dehydro-3-deoxygluconokinase, EC 2.7.1.178, 2.7.1.45
   2-Dehydro-3-deoxy-D-gluconate + ATP -> 2-Dehydro-3-deoxy-D-gluconate 6-phosphate + ADP + proton  (cytoplasm)
   Genes: OUQ_RS07515

3. D ribose aldose ketose isomerase
   D-ribose <-> D-ribulose  (cytoplasm)
   Genes: OUQ_RS09510

4. D-Galactono-1,4-lactone hydroxyacylhydrolase
   gamma-D-Galactonolactone + Water <-> D-Galactonate + proton  (cytoplasm)
   Genes: WP_000173995.1

5. L-ribulose-5-phosphate 3-epimerase
   L-Ribulose 5-phosphate <-> L-Xylulose 5-phosphate  (cytoplasm)
   Genes: 1145117.3.112_38.peg

6. xylose isomerase, EC 5.3.1.5
   aldehydo-D-xylose <-> D-xylulose  (cytoplasm)
   Genes: OUQ_RS08845 or WP_000957585.1

Genes: OUQ_RS03505, OUQ_RS07515, OUQ_RS09510, WP_000173995.1, 1145117.3.112_38.peg, OUQ_RS08845, WP_000957585.1

Subsystem: Pentose and glucuronate interconversions